Pyruvate metabolism in an organism or community that the file does not name
Subsystem of AAA028E20_SEED_model (joshamilton/Hamilton_acI_2017), a genome-scale metabolic model of an organism or community that the file does not name. It holds 4 reactions and 4 genes.
The model file names no subsystems; reactions are grouped by the subsystem or pathway that their identifiers have in BiGG, VMH, KEGG or MetaCyc, so a group may be only a fragment of its pathway.

- H2O + (R)-S-Lactoylglutathione -> H+ + GSH + D-Lactate in the cytosol_0. S-(2-Hydroxyacyl)glutathione hydrolase (EC 3.1.2.6), encoded by AAA028E20_CDS_1236.
- L-Malate + NADP -> Pyruvate + CO2 + NADPH in the cytosol_0. (S)-Malate:NADP+ oxidoreductase(oxaloacetate-decarboxylating) (EC 4.1.1.3), encoded by AAA028E20_CDS_1811.
- L-Lactate + 2 Cytochrome c3+ <-> 2 H+ + Pyruvate + 2 Cytochrome c2+ in the cytosol_0. (S)-Lactate:ferricytochrome-c 2-oxidoreductase (EC 1.1.2.3), encoded by AAA028E20_CDS_1601.
- 2 H+ + Oxaloacetate + Phosphate <-> H2O + CO2 + Phosphoenolpyruvate in the cytosol_0. Orthophosphate:oxaloacetate carboxyl-lyase (phosphorylating) (EC 4.1.1.31), encoded by AAA028E20_CDS_1351.